KBase model GCF_000218545.1: Porphyrin and chlorophyll metabolism
Organism: Cellulomonas gilvus ATCC 13127
21 reactions and 11 genes.
The model file names no subsystems; reactions are grouped by the subsystem or pathway that their identifiers have in BiGG, VMH, KEGG or MetaCyc, so a group may be only a fragment of its pathway.

1. Uroporphyrinogen I carboxy-lyase (rxn03384_c0), EC 4.1.1.37
   4 H+ + UroporphyrinogenI <=> 4 CO2 + CoproporphyrinogenI  (cytosol)
   Genes: CELGI_RS15625

2. 5-aminolevulinate hydro-lyase (adding 5-aminolevulinate and cyclizing; porphobilinogen-forming) (rxn00029_c0), EC 4.2.1.24
   2 5-Aminolevulinate => 2 H2O + H+ + Porphobilinogen  (cytosol)
   Genes: CELGI_RS15645

3. porphobilinogen:(4-[2-carboxyethyl]-3-[carboxymethyl]pyrrol-2-yl)methyltransferase (hydrolysing) (rxn00060_c0), EC 2.5.1.61, 4.3.1.8
   H2O + 4 Porphobilinogen => 4 NH3 + Hydroxymethylbilane  (cytosol)
   Genes: CELGI_RS15635

4. Hydroxymethylbilane hydro-lyase(cyclizing) (rxn02264_c0), EC 4.2.1.75
   Hydroxymethylbilane <=> H2O + UroporphyrinogenIII  (cytosol)
   Genes: CELGI_RS05255

5. Uroporphyrinogen-III carboxy-lyase (rxn02288_c0), EC 4.1.1.37
   4 H+ + UroporphyrinogenIII <=> 4 CO2 + CoproporphyrinogenIII  (cytosol)
   Genes: CELGI_RS15625

6. Coproporphyrinogen:oxygen oxidoreductase(decarboxylating) (rxn02303_c0), EC 1.3.3.3
   O2 + 2 H+ + CoproporphyrinogenIII <=> 2 H2O + 2 CO2 + ProtoporphyrinogenIX  (cytosol)
   Genes: CELGI_RS06235

7. Protoporphyrinogen-IX:oxygen oxidoreductase (rxn02304_c0), EC 1.3.3.4
   3 O2 + 2 ProtoporphyrinogenIX => 6 H2O + 2 Protoporphyrin  (cytosol)

8. protoheme ferro-lyase (protoporphyrin-forming) (rxn00224_c0), EC 4.99.1.1
   Protoporphyrin + Fe2+ <=> Heme + 2 H+  (cytosol)
   Genes: CELGI_RS05325

9. protoheme IX farnesyltransferase (rxn08707_c0), EC 2.5.1.-
   H2O + Heme + Farnesyldiphosphate <=> PPi + H+ + hemeO  (cytosol)
   Genes: CELGI_RS08335

10. (S)-4-Amino-5-oxopentanoate 4,5-aminomutase (rxn01629_c0), EC 5.4.3.8
   5-Aminolevulinate <=> L-Glutamate1-semialdehyde  (cytosol)
   Genes: CELGI_RS15650

11. L-glutamate-semialdehyde: NADP+ oxidoreductase(L-glutamyl-tRNA(Glu)-forming) (rxn06591_c0), EC 1.2.1.70
   NADPH + H+ + L-Glutamyl-tRNA-Glu <=> NADP + L-Glutamate1-semialdehyde + tRNA-Glu  (cytosol)
   Genes: CELGI_RS15620

12. L-Glutamate:tRNA(Glu) ligase (AMP-forming) (rxn06937_c0), EC 6.1.1.17, 6.1.1.24
   ATP + L-Glutamate + tRNA-Glu => PPi + AMP + H+ + L-Glutamyl-tRNA-Glu  (cytosol)
   Genes: CELGI_RS11860

13. Fe(II):oxygen oxidoreductase (rxn00056_c0), EC 1.16.3.1
   O2 + 4 H+ + 4 Fe2+ <=> 2 H2O + 4 fe3  (cytosol)
   Genes: CELGI_RS08515

14. S-Adenosyl-L-methionine:uroporphyrin-III C-methyltransferase (rxn02774_c0), EC 1.3.1.76
   NAD + Precorrin 2 => NADH + 2 H+ + Sirohydrochlorin  (cytosol)

15. S-Adenosyl-L-methionine:uroporphyrin-III C-methyltransferase (rxn02056_c0), EC 4.99.1.4
   Sirohydrochlorin + Fe2+ => 2 H+ + Siroheme  (cytosol)

16. Nicotinate-nucleotide:dimethylbenzimidazole phospho-D-ribosyltransferase (rxn02897_c0), EC 2.4.2.21
   Nicotinate ribonucleotide + Dimethylbenzimidazole => H+ + Niacin + alpha-Ribazole 5'-phosphate  (cytosol)

17. alpha-ribazole 5-phosphate phosphatase (rxn03150_c0), EC 3.1.3.73
   H2O + alpha-Ribazole 5'-phosphate => Phosphate + alpha-Ribazole  (cytosol)

18. Adenosylcobalamin 5'-phosphate synthase (rxn03538_c0), EC 2.7.8.26
   alpha-Ribazole + Adenosylcobinamide-GDP => H+ + GMP + Calomide  (cytosol)

19. ATP:cobinamide Cobeta-adenosyltransferase (rxn05029_c0), EC 2.5.1.17
   ATP + H+ + Cobinamide => Triphosphate + Adenosyl cobinamide  (cytosol)

20. Adenosyl cobinamide kinase (rxn03536_c0), EC 2.7.1.156
   ATP + Adenosyl cobinamide => ADP + H+ + Adenosyl cobinamide phosphate  (cytosol)

21. Adenosyl cobinamide phosphate guanyltransferase (rxn03537_c0), EC 2.7.7.62
   GTP + Adenosyl cobinamide phosphate => PPi + H+ + Adenosylcobinamide-GDP  (cytosol)

Genes: CELGI_RS15625, CELGI_RS15635, CELGI_RS05255, CELGI_RS11860, CELGI_RS15645, CELGI_RS15650, CELGI_RS08335, CELGI_RS06235, CELGI_RS08515, CELGI_RS15620, CELGI_RS05325